Transport, extracellular in Homo sapiens
Subsystem of HCT_15_Zielinski_2017_core (PhysiCelldFBA/dfba_sbml_models), a genome-scale metabolic model of Homo sapiens. It holds 38 reactions and 52 genes.
The model file names no subsystems; reactions are grouped by the subsystem or pathway that their identifiers have in BiGG, VMH, KEGG or MetaCyc, so a group may be only a fragment of its pathway.

reaction | equation | compartment | EC | gene rule | PMID
ALAt2r: L-alanine reversible transport via proton symport | L-Alanine [extracellular space] + H+ [extracellular space] ⇌ L-Alanine [cytosol] + H+ [cytosol] | several | - | SLC36A1 | -
ARGt4: L-arginine transport in via sodium symport | L-Arginine [extracellular space] + Sodium [extracellular space] ⇌ L-Arginine [cytosol] + Sodium [cytosol] | several | - | SLC6A14 | -
ASNt4: L-asparagine transport in via sodium symport | L-Asparagine [extracellular space] + Sodium [extracellular space] ⇌ L-Asparagine [cytosol] + Sodium [cytosol] | several | - | SLC6A14 or SLC38A4 or SLC38A2 or SLC38A1 | -
CHOLt4: choline, sodium cotransport | Choline [extracellular space] + Sodium [extracellular space] ⇌ Choline [cytosol] + Sodium [cytosol] | several | - | SLC5A7 | -
CITt4_2: citrate transport via sodium symport | Citrate [extracellular space] + 2 Sodium [extracellular space] ⇌ Citrate [cytosol] + 2 Sodium [cytosol] | several | - | SLC13A2 | -
CO2t: CO2 transporter via diffusion | CO2 [extracellular space] ⇌ CO2 [cytosol] | several | - | - | -
GLNt4: L-glutamine reversible transport via sodium symport | L-Glutamine [extracellular space] + Sodium [extracellular space] → L-Glutamine [cytosol] + Sodium [cytosol] | several | - | SLC6A14 or SLC38A4 or SLC38A2 or SLC38A1 | -
GLYt2r: glycine reversible transport via proton symport | Glycine [extracellular space] + H+ [extracellular space] ⇌ Glycine [cytosol] + H+ [cytosol] | several | - | SLC36A1 | -
GLYt4: glycine transport via sodium symport | Glycine [extracellular space] + Sodium [extracellular space] → Glycine [cytosol] + Sodium [cytosol] | several | - | SLC6A14 or SLC38A4 or SLC38A2 or SLC38A1 | -
H2Ot: H2O transport via diffusion | H2O [extracellular space] ⇌ H2O [cytosol] | several | - | SLC5A1 | -
ILEt4: L-isoleucine transport in via sodium symport | L-Isoleucine [extracellular space] + Sodium [extracellular space] → L-Isoleucine [cytosol] + Sodium [cytosol] | several | - | SLC6A14 | -
L_LACt2r: L-lactate reversible transport via proton symport | H+ [extracellular space] + L-Lactate [extracellular space] ⇌ H+ [cytosol] + L-Lactate [cytosol] | several | - | SLC16A1 or SLC16A7 or SLC16A8 or SLC16A3 | -
LEUt4: L-leucine transport in via sodium symport | L-Leucine [extracellular space] + Sodium [extracellular space] → L-Leucine [cytosol] + Sodium [cytosol] | several | - | SLC6A14 or SLC3A2 or SLC38A4 or SLC38A1 or SLC7A1 or SLC7A2 or SLC7A3 | -
LYSt4: L-lysine transport in via sodium symport | L-Lysine [extracellular space] + Sodium [extracellular space] → L-Lysine [cytosol] + Sodium [cytosol] | several | - | SLC6A14 or SLC22A5 | -
NAt: sodium transport (uniport) | Sodium [extracellular space] → Sodium [cytosol] | several | - | SLC5A3 or SLC5A5 or SLC5A1 | -
NAt3_1: sodium proton antiporter (H:NA is 1:1) | Sodium [cytosol] + H+ [extracellular space] ⇌ H+ [cytosol] + Sodium [extracellular space] | several | - | SLC9A2 or SLC9A3 or SLC9A4 or SLC9A5 or SLC9A1 | -
NKCC2t: Na+-K+-Cl- cotransport (NH4+) | 2 Chloride [extracellular space] + Sodium [extracellular space] + Ammonium [extracellular space] ⇌ 2 Chloride [cytosol] + Sodium [cytosol] + Ammonium [cytosol] | several | - | SLC12A1 or SLC12A2 | -
KCCt: K+-Cl- cotransport | Chloride [extracellular space] + potassium [extracellular space] ⇌ Chloride [cytosol] + potassium [cytosol] | several | - | SLC12A5 or SLC12A4 or SLC12A6 or SLC12A7 | -
NKCCt: Na+-K+-Cl- cotransport | 2 Chloride [extracellular space] + potassium [extracellular space] + Sodium [extracellular space] ⇌ 2 Chloride [cytosol] + potassium [cytosol] + Sodium [cytosol] | several | - | SLC12A1 or SLC12A2 | -
ASPt6: L-aspartate transport via Na, H symport and K antiport | potassium [cytosol] + L-Aspartate [extracellular space] + H+ [extracellular space] + 3 Sodium [extracellular space] → L-Aspartate [cytosol] + H+ [cytosol] + 3 Sodium [cytosol] + potassium [extracellular space] | several | - | SLC1A1 or SLC1A2 or SLC1A3 or SLC1A6 or SLC1A7 | -
ASPte: Diffusion of aspartate into blood | L-Aspartate [cytosol] → L-Aspartate [extracellular space] | several | - | - | -
NaKt: Na+/K+ exchanging ATPase | ATP [cytosol] + H2O [cytosol] + Sodium [cytosol] + potassium [extracellular space] → ADP [cytosol] + H+ [cytosol] + potassium [cytosol] + Phosphate [cytosol] + Sodium [extracellular space] | several | 3.6.3.9 | (ATP1B1 and ATP1A3) or (ATP1A2 and ATP1B4) or (ATP1B3 and ATP1A1) or (ATP1B1 and ATP1A4) or (ATP1B2 and ATP1A3) or (ATP1B2 and ATP1A1) or (ATP1B2 and ATP1A2) or (ATP1B1 and ATP1A1) or (ATP1B4 and ATP1A1) or (ATP1A4 and ATP1B4) or (ATP1B1 and ATP1A2) | -
GLUt6: Glutamate transport via Na, H symport and K antiport | potassium [cytosol] + L-Glutamate [extracellular space] + H+ [extracellular space] + 3 Sodium [extracellular space] → L-Glutamate [cytosol] + H+ [cytosol] + 3 Sodium [cytosol] + potassium [extracellular space] | several | - | SLC1A1 or SLC1A2 or SLC1A3 or SLC1A6 or SLC1A7 | -
GLUVESSEC: L-glutamate secretion via secretory vesicle (ATP driven) | ATP [cytosol] + L-Glutamate [cytosol] + H2O [cytosol] → ADP [cytosol] + H+ [cytosol] + Phosphate [cytosol] + L-Glutamate [extracellular space] | several | 3.6.3.21 | SLC17A6 or SLC17A7 or SLC17A8 | -
O2t: o2 transport (diffusion) | O2 [extracellular space] ⇌ O2 [cytosol] | several | - | - | -
PHEt4: L-phenylalanine transport in via sodium symport | Sodium [extracellular space] + L-Phenylalanine [extracellular space] → Sodium [cytosol] + L-Phenylalanine [cytosol] | several | - | SLC6A14 or SLC38A4 or SLC38A2 or SLC38A1 or SLC7A1 or SLC7A2 or SLC7A3 | -
PIt2m_2: phosphate mitochondrial transport via proton symport | 2 H+ [cytosol] + Phosphate [cytosol] ⇌ 2 H+ [mitochondrion] + Phosphate [mitochondrion] | several | - | - | -
PIt8: phosphate transport in/out via Na+ symporter | 1.5 Sodium [extracellular space] + Phosphate [extracellular space] ⇌ 1.5 Sodium [cytosol] + Phosphate [cytosol] | several | - | SLC20A1 or SLC20A2 | -
PROt2r: L-proline reversible transport via proton symport | H+ [extracellular space] + L-Proline [extracellular space] ⇌ H+ [cytosol] + L-Proline [cytosol] | several | - | SLC36A1 | -
PROt4: Na+/Proline-L symporter | Sodium [extracellular space] + L-Proline [extracellular space] → Sodium [cytosol] + L-Proline [cytosol] | several | - | SLC38A4 or SLC38A2 or SLC38A1 | -
SERt4: L-serine via sodium symport | Sodium [extracellular space] + L-Serine [extracellular space] ⇌ Sodium [cytosol] + L-Serine [cytosol] | several | - | SLC6A14 or SLC38A4 or SLC38A2 or SLC38A1 | -
THRt4: L-threonine  via sodium symport | Sodium [extracellular space] + L-Threonine [extracellular space] → Sodium [cytosol] + L-Threonine [cytosol] | several | - | SLC6A14 or SLC38A2 or SLC38A1 | -
TRPt4: L-tryptophan transport in via sodium symport | Sodium [extracellular space] + L-Tryptophan [extracellular space] → Sodium [cytosol] + L-Tryptophan [cytosol] | several | - | SLC6A14 | -
TYRt4: L-tyrosine transport in via sodium symport | Sodium [extracellular space] + L-Tyrosine [extracellular space] → Sodium [cytosol] + L-Tyrosine [cytosol] | several | - | SLC6A14 | -
UREAt: Urea transport via facilitate diffusion | Urea [extracellular space] ⇌ Urea [cytosol] | several | - | SLC14A1 or SLC14A2 or SLC5A5 or SLC5A1 | -
VALt4: L-valine transport in via sodium symport | Sodium [extracellular space] + L-Valine [extracellular space] → Sodium [cytosol] + L-Valine [cytosol] | several | - | SLC6A14 | -
CLHCO3tex2: chloride transport via bicarbonate countertransport (2:1) | Bicarbonate [cytosol] + 2 Chloride [extracellular space] → 2 Chloride [cytosol] + Bicarbonate [extracellular space] | several | - | SLC26A6 or SLC26A6 or SLC26A6 | -
HCO3_NAt: bicarbonate transport (Na/HCO3 cotransport) | Bicarbonate [extracellular space] + Sodium [extracellular space] ⇌ Bicarbonate [cytosol] + Sodium [cytosol] | several | - | SLC4A7 | -